One subsystem of allComparisonData (diCenzo-GC/Tn-Core), a genome-scale metabolic model of an organism or community that the file does not name: 3 reactions and 1 gene.
The model file names no subsystems; reactions are grouped by the subsystem or pathway that their identifiers have in BiGG, VMH, KEGG or MetaCyc, so a group may be only a fragment of its pathway.

reaction | equation | compartment | EC | gene rule | PMID
L-Leucine:2-oxoglutarate aminotransferase | 2-Oxoglutarate + L-Leucine <-> L-Glutamate + 4MOP | cytosol | 2.6.1.42, 2.6.1.6, 2.6.1.67 | smc00042 | -
L-Isoleucine:2-oxoglutarate aminotransferase | 2-Oxoglutarate + L-Isoleucine <-> L-Glutamate + 3MOP | cytosol | 2.6.1.42 | smc00042 | -
L-Valine:2-oxoglutarate aminotransferase | L-Valine + 2-Oxoglutarate <-> 3-Methyl-2-oxobutanoate + L-Glutamate | cytosol | 2.6.1.42, 2.6.1.6 | smc00042 | -

Subsystem: Valine, leucine and isoleucine degradation